Lactobacillus casei T71499 (Tjmoutinho/Lactobacillus): Pentose phosphate pathway
Organism: Lacticaseibacillus casei T71499
18 reactions and 25 genes.
The model file names no subsystems; reactions are grouped by the subsystem or pathway that their identifiers have in BiGG, VMH, KEGG or MetaCyc, so a group may be only a fragment of its pathway.

1. beta-D-Glucose:NAD+ 1-oxoreductase, EC 1.1.1.118, 1.1.1.47
   NAD + beta-D-Glucose <-> NADH + H+ + Gluconolactone  (cytosol)
   Genes: 1051658_._3_._peg_._2189 or 1051658_._3_._peg_._2189

2. beta-D-Glucose:NADP+ 1-oxoreductase, EC 1.1.1.119, 1.1.1.47
   NADP + beta-D-Glucose <-> NADPH + H+ + Gluconolactone  (cytosol)
   Genes: 1051658_._3_._peg_._2189 or 1051658_._3_._peg_._2189

3. ATP:D-ribose 5-phosphotransferase, EC 2.7.1.15
   ATP + D-Ribose <-> ADP + H+ + ribose-5-phosphate  (cytosol)
   Genes: 1051658_._3_._peg_._281

4. ATP:D-ribose-5-phosphate diphosphotransferase, EC 2.7.6.1
   ATP + ribose-5-phosphate <-> AMP + H+ + PRPP  (cytosol)
   Genes: 1051658_._3_._peg_._2613 or 1051658_._3_._peg_._2941

5. D-Ribose 1,5-phosphomutase, EC 5.4.2.2, 5.4.2.7
   Ribose 1-phosphate <-> ribose-5-phosphate  (cytosol)
   Genes: (1051658_._3_._peg_._154 or 1051658_._3_._peg_._2353) or 1051658_._3_._peg_._1012

6. ATP:2-dehydro-3-deoxy-D-gluconate 6-phosphotransferase, EC 2.7.1.178, 2.7.1.45
   ATP + 2-keto-3-deoxygluconate <-> ADP + H+ + 2-Keto-3-deoxy-6-phosphogluconate  (cytosol)
   Genes: 1051658_._3_._peg_._289 or 1051658_._3_._peg_._754

7. 2-dehydro-3-deoxy-D-gluconate-6-phosphate D-glyceraldehyde-3-phosphate-lyase, EC 4.1.2.-, 4.1.2.14
   2-Keto-3-deoxy-6-phosphogluconate <-> Pyruvate + Glyceraldehyde3-phosphate  (cytosol)
   Genes: (1051658_._3_._peg_._2705 or 1051658_._3_._peg_._2706 or 1051658_._3_._peg_._2752 or 1051658_._3_._peg_._61) and (1051658_._3_._peg_._2752 or 1051658_._3_._peg_._61)

8. sedoheptulose-7-phosphate:D-glyceraldehyde-3-phosphate glyceronetransferase, EC 2.2.1.2
   Glyceraldehyde3-phosphate + Sedoheptulose7-phosphate <-> D-fructose-6-phosphate + D-Erythrose4-phosphate  (cytosol)
   Genes: 1051658_._3_._peg_._2763

9. 2-deoxy-D-ribose-5-phosphate acetaldehyde-lyase (D-glyceraldehyde-3-phosphate-forming), EC 4.1.2.4
   deoxyribose-5-phosphate <-> Acetaldehyde + Glyceraldehyde3-phosphate  (cytosol)
   Genes: 1051658_._3_._peg_._153 or 1051658_._3_._peg_._19

10. ATP:(R)-glycerate 2-phosphotransferase, EC 2.7.1.-, 2.7.1.165, 2.7.1.31
   ATP + Glycerate <-> ADP + H+ + 2-Phospho-D-glycerate  (cytosol)
   Genes: 1051658_._3_._peg_._670

11. 2-Deoxy-D-ribose 1-phosphate 1,5-phosphomutase, EC 5.4.2.7
   deoxyribose-1-phosphate <-> deoxyribose-5-phosphate  (cytosol)
   Genes: 1051658_._3_._peg_._154 or 1051658_._3_._peg_._2353

12. Deoxyribokinase, EC 2.7.1.15
   ADP + H+ + deoxyribose-5-phosphate <-> ATP + Thyminose  (cytosol)
   Genes: 1051658_._3_._peg_._281

13. ATP:D-Gluconate 6-phosphotransferase, EC 2.7.1.12
   ATP + GLCN <-> ADP + H+ + 6-Phospho-D-gluconate  (cytosol)
   Genes: 1051658_._3_._peg_._246 or 1051658_._3_._peg_._246

14. 6-Phospho-D-gluconate:NADP+ 2-oxidoreductase (decarboxylating), EC 1.1.1.351, 1.1.1.44
   NADP + 6-Phospho-D-gluconate -> NADPH + CO2 + D-Ribulose5-phosphate  (cytosol)
   Genes: 1051658_._3_._peg_._1767 or 1051658_._3_._peg_._245

15. D-Ribulose-5-phosphate 3-epimerase, EC 5.1.3.1
   D-Ribulose5-phosphate <-> D-Xylulose5-phosphate  (cytosol)
   Genes: 1051658_._3_._peg_._1703

16. D-Xylulose 5-phosphate D-glyceraldehyde-3-phosphate-lyase (adding phosphate; acetyl-phosphate-forming), EC 4.1.2.22, 4.1.2.9
   Phosphate + D-Xylulose5-phosphate -> H2O + Glyceraldehyde3-phosphate + Acetylphosphate  (cytosol)
   Genes: 1051658_._3_._peg_._2785 or 1051658_._3_._peg_._364

17. beta-D-Glucose-6-phosphate:NADP+ 1-oxoreductase, EC 1.1.1.49
   NADP + beta-D-Glucose 6-phosphate <-> NADPH + H+ + 6-phospho-D-glucono-1-5-lactone  (cytosol)
   Genes: 1051658_._3_._peg_._835

18. 6-Phospho-D-glucono-1,5-lactone lactonohydrolase, EC 3.1.1.31
   H2O + 6-phospho-D-glucono-1-5-lactone -> H+ + 6-Phospho-D-gluconate  (cytosol)
   Genes: 1051658_._3_._peg_._935

Genes: 1051658_._3_._peg_._2189, 1051658_._3_._peg_._2705, 1051658_._3_._peg_._2706, 1051658_._3_._peg_._2752, 1051658_._3_._peg_._61, 1051658_._3_._peg_._281, 1051658_._3_._peg_._289, 1051658_._3_._peg_._754, 1051658_._3_._peg_._1703, 1051658_._3_._peg_._670, 1051658_._3_._peg_._935, 1051658_._3_._peg_._2763, 1051658_._3_._peg_._154, 1051658_._3_._peg_._2353, 1051658_._3_._peg_._153, 1051658_._3_._peg_._19, 1051658_._3_._peg_._2613, 1051658_._3_._peg_._2941, 1051658_._3_._peg_._1767, 1051658_._3_._peg_._245, 1051658_._3_._peg_._2785, 1051658_._3_._peg_._364, 1051658_._3_._peg_._246, 1051658_._3_._peg_._835, 1051658_._3_._peg_._1012